Peptidoglycan biosynthesis - Streptococcus pyogenes MGAS10750 (serotype M4)
KEGG pathway spi00550
Organism: Streptococcus pyogenes MGAS10750 (serotype M4) (Prokaryotes > Bacteria > Bacilli > Streptococcus)
Derived from the reference map by orthology, which does not show that the pathway is active here.
Class: Metabolism > Glycan biosynthesis and metabolism

Reactions
- UDP-N-acetyl-alpha-D-glucosamine => UDP-N-acetyl-3-(1-carboxyvinyl)-D-glucosamine. Phosphoenolpyruvate + UDP-N-acetyl-alpha-D-glucosamine <=> UDP-N-acetyl-3-(1-carboxyvinyl)-D-glucosamine + Orthophosphate (R00660, EC 2.5.1.7). Catalysed by UDP-N-acetylglucosamine 1-carboxyvinyltransferase: murA (MGAS10750_Spy0668), murZ (MGAS10750_Spy1206).
- UDP-N-acetyl-3-(1-carboxyvinyl)-D-glucosamine => UDP-N-acetylmuramate. UDP-N-acetylmuramate + NAD+ <=> UDP-N-acetyl-3-(1-carboxyvinyl)-D-glucosamine + NADH + H+ (R03191, EC 1.3.1.98). Catalysed by UDP-N-acetylmuramate dehydrogenase: murB (MGAS10750_Spy0976).
- UDP-N-acetylmuramate => UDP-N-acetylmuramoyl-L-alanine. ATP + UDP-N-acetylmuramate + L-Alanine <=> ADP + Orthophosphate + UDP-N-acetylmuramoyl-L-alanine (R03193, EC 6.3.2.8). Catalysed by UDP-N-acetylmuramate--alanine ligase: murC (MGAS10750_Spy0285).
- UDP-N-acetylmuramoyl-L-alanine => UDP-N-acetylmuramoyl-L-alanyl-D-glutamate. ATP + UDP-N-acetylmuramoyl-L-alanine + D-Glutamate <=> ADP + Orthophosphate + UDP-N-acetylmuramoyl-L-alanyl-D-glutamate (R02783, EC 6.3.2.9). Catalysed by UDP-N-acetylmuramoylalanine--D-glutamate ligase: murD (MGAS10750_Spy1361).
- UDP-N-acetylmuramoyl-L-alanyl-D-glutamate => UDP-N-acetylmuramoyl-L-alanyl-gamma-D-glutamyl-L-lysine. ATP + UDP-N-acetylmuramoyl-L-alanyl-D-glutamate + L-Lysine <=> ADP + Orthophosphate + UDP-N-acetylmuramoyl-L-alanyl-gamma-D-glutamyl-L-lysine (R02786, EC 6.3.2.7). Catalysed by UDP-N-acetylmuramoyl-L-alanyl-D-glutamate-L-lysine ligase: murE (MGAS10750_Spy0321).
- UDP-N-acetylmuramoyl-L-alanyl-gamma-D-glutamyl-L-lysine + D-Alanyl-D-alanine => UDPMurNAc(oyl-L-Ala-D-gamma-Glu-L-Lys-D-Ala-D-Ala). ATP + UDP-N-acetylmuramoyl-L-alanyl-gamma-D-glutamyl-L-lysine + D-Alanyl-D-alanine <=> ADP + Orthophosphate + UDPMurNAc(oyl-L-Ala-D-gamma-Glu-L-Lys-D-Ala-D-Ala) (R04573, EC 6.3.2.10). Catalysed by UDP-N-acetylmuramoyl-tripeptide--D-alanyl-D-alanine ligase: murF (MGAS10750_Spy1265).
- UDPMurNAc(oyl-L-Ala-D-gamma-Glu-L-Lys-D-Ala-D-Ala) + di-trans,poly-cis-Undecaprenyl phosphate => MurAc(oyl-L-Ala-D-gamma-Glu-L-Lys-D-Ala-D-Ala)-diphospho-undecaprenol. UDPMurNAc(oyl-L-Ala-D-gamma-Glu-L-Lys-D-Ala-D-Ala) + di-trans,poly-cis-Undecaprenyl phosphate <=> UMP + MurAc(oyl-L-Ala-D-gamma-Glu-L-Lys-D-Ala-D-Ala)-diphospho-undecaprenol (R05629, EC 2.7.8.13). Catalysed by phospho-N-acetylmuramoyl-pentapeptide-transferase: MGAS10750_Spy1475.
- MurAc(oyl-L-Ala-D-gamma-Glu-L-Lys-D-Ala-D-Ala)-diphospho-undecaprenol => Undecaprenyl-diphospho-N-acetylmuramoyl-(N-acetylglucosamine)-L-alanyl-gamma-D-glutamyl-L-lysyl-D-alanyl-D-alanine. MurAc(oyl-L-Ala-D-gamma-Glu-L-Lys-D-Ala-D-Ala)-diphospho-undecaprenol + UDP-N-acetyl-alpha-D-glucosamine <=> Undecaprenyl-diphospho-N-acetylmuramoyl-(N-acetylglucosamine)-L-alanyl-gamma-D-glutamyl-L-lysyl-D-alanyl-D-alanine + UDP (R05662, EC 2.4.1.227). Catalysed by UDP-N-acetylglucosamine--N-acetylmuramyl-(pentapeptide) pyrophosphoryl-undecaprenol N-acetylglucosamine transferase: murG (MGAS10750_Spy1360).
- Undecaprenyl-diphospho-N-acetylmuramoyl-(N-acetylglucosamine)-L-alanyl-gamma-D-glutamyl-L-lysyl-D-alanyl-D-alanine => Undecaprenyl-diphospho-N-acetylmuramoyl-(N-acetylglucosamine)-L-alanyl-D-isoglutaminyl-L-lysyl-D-alanyl-D-alanine. ATP + Undecaprenyl-diphospho-N-acetylmuramoyl-(N-acetylglucosamine)-L-alanyl-gamma-D-glutamyl-L-lysyl-D-alanyl-D-alanine + Ammonia <=> ADP + Orthophosphate + Undecaprenyl-diphospho-N-acetylmuramoyl-(N-acetylglucosamine)-L-alanyl-D-isoglutaminyl-L-lysyl-D-alanyl-D-alanine (R05030, EC 6.3.5.13). Catalysed by lipid II isoglutaminyl synthase (glutamine-hydrolysing): MGAS10750_Spy0911; lipid II isoglutaminyl synthase (glutamine-hydrolysing): MGAS10750_Spy0912.
- Undecaprenyl-diphospho-N-acetylmuramoyl-(N-acetylglucosamine)-L-alanyl-gamma-D-glutamyl-L-lysyl-D-alanyl-D-alanine => Undecaprenyl-diphospho-N-acetylmuramoyl-(N-acetylglucosamine)-L-alanyl-gamma-D-glutamyl-L-lysyl-(L-alanyl)-D-alanyl-D-alanine. L-Alanyl-tRNA + Undecaprenyl-diphospho-N-acetylmuramoyl-(N-acetylglucosamine)-L-alanyl-gamma-D-glutamyl-L-lysyl-D-alanyl-D-alanine <=> tRNA(Ala) + Undecaprenyl-diphospho-N-acetylmuramoyl-(N-acetylglucosamine)-L-alanyl-gamma-D-glutamyl-L-lysyl-(L-alanyl)-D-alanyl-D-alanine (R08779, EC 2.3.2.10). Catalysed by serine/alanine adding enzyme: MGAS10750_Spy1069, murM (MGAS10750_Spy0530).
- Undecaprenyl-diphospho-N-acetylmuramoyl-(N-acetylglucosamine)-L-alanyl-gamma-D-glutamyl-L-lysyl-(L-alanyl)-D-alanyl-D-alanine => Undecaprenyl-diphospho-N-acetylmuramoyl-(N-acetylglucosamine)-L-alanyl-gamma-D-glutamyl-L-lysyl-(L-alanyl-L-alanyl)-D-alanyl-D-alanine. L-Alanyl-tRNA + Undecaprenyl-diphospho-N-acetylmuramoyl-(N-acetylglucosamine)-L-alanyl-gamma-D-glutamyl-L-lysyl-(L-alanyl)-D-alanyl-D-alanine <=> tRNA(Ala) + Undecaprenyl-diphospho-N-acetylmuramoyl-(N-acetylglucosamine)-L-alanyl-gamma-D-glutamyl-L-lysyl-(L-alanyl-L-alanyl)-D-alanyl-D-alanine (R08780, EC 2.3.2.-). Catalysed by alanine adding enzyme: MGAS10750_Spy0529.
- UDP-N-acetylmuramoyl-L-alanyl-gamma-D-glutamyl-meso-2,6-diaminopimelate + D-Alanyl-D-alanine => UDP-N-acetylmuramoyl-L-alanyl-D-glutamyl-6-carboxy-L-lysyl-D-alanyl-D-alanine. ATP + UDP-N-acetylmuramoyl-L-alanyl-gamma-D-glutamyl-meso-2,6-diaminopimelate + D-Alanyl-D-alanine <=> ADP + Orthophosphate + UDP-N-acetylmuramoyl-L-alanyl-D-glutamyl-6-carboxy-L-lysyl-D-alanyl-D-alanine (R04617, EC 6.3.2.10). Catalysed by UDP-N-acetylmuramoyl-tripeptide--D-alanyl-D-alanine ligase: murF.
- UDP-N-acetylmuramoyl-L-alanyl-D-glutamyl-6-carboxy-L-lysyl-D-alanyl-D-alanine + di-trans,poly-cis-Undecaprenyl phosphate => Undecaprenyl-diphospho-N-acetylmuramoyl-L-alanyl-D-glutamyl-meso-2,6-diaminopimeloyl-D-alanyl-D-alanine. UDP-N-acetylmuramoyl-L-alanyl-D-glutamyl-6-carboxy-L-lysyl-D-alanyl-D-alanine + di-trans,poly-cis-Undecaprenyl phosphate <=> UMP + Undecaprenyl-diphospho-N-acetylmuramoyl-L-alanyl-D-glutamyl-meso-2,6-diaminopimeloyl-D-alanyl-D-alanine (R05630, EC 2.7.8.13). Catalysed by phospho-N-acetylmuramoyl-pentapeptide-transferase: MGAS10750_Spy1475.
- Undecaprenyl-diphospho-N-acetylmuramoyl-L-alanyl-D-glutamyl-meso-2,6-diaminopimeloyl-D-alanyl-D-alanine => Undecaprenyl-diphospho-N-acetylmuramoyl-(N-acetylglucosamine)-L-alanyl-D-glutamyl-meso-2,6-diaminopimeloyl-D-alanyl-D-alanine. Undecaprenyl-diphospho-N-acetylmuramoyl-L-alanyl-D-glutamyl-meso-2,6-diaminopimeloyl-D-alanyl-D-alanine + UDP-N-acetyl-alpha-D-glucosamine <=> Undecaprenyl-diphospho-N-acetylmuramoyl-(N-acetylglucosamine)-L-alanyl-D-glutamyl-meso-2,6-diaminopimeloyl-D-alanyl-D-alanine + UDP (R05032, EC 2.4.1.227). Catalysed by UDP-N-acetylglucosamine--N-acetylmuramyl-(pentapeptide) pyrophosphoryl-undecaprenol N-acetylglucosamine transferase: murG.
- UDP-N-acetyl-3-(1-carboxyvinyl)-D-glucosamine => UDP-N-acetylmuramate. UDP-N-acetylmuramate + NADP+ <=> UDP-N-acetyl-3-(1-carboxyvinyl)-D-glucosamine + NADPH + H+ (R03192, EC 1.3.1.98). Catalysed by UDP-N-acetylmuramate dehydrogenase: murB.
- D-Alanine <=> D-Alanyl-D-alanine. ATP + 2 D-Alanine <=> ADP + Orthophosphate + D-Alanyl-D-alanine (R01150, EC 6.3.2.4). Catalysed by D-alanine-D-alanine ligase: ddlA (MGAS10750_Spy1266).
- di-trans,poly-cis-Undecaprenol => di-trans,poly-cis-Undecaprenyl phosphate. ATP + di-trans,poly-cis-Undecaprenol <=> ADP + di-trans,poly-cis-Undecaprenyl phosphate (R05626, EC 2.7.1.66). Catalysed by undecaprenol kinase: dgk (MGAS10750_Spy0388).
- trans,trans-Farnesyl diphosphate => di-trans,poly-cis-Undecaprenyl diphosphate. trans,trans-Farnesyl diphosphate + 8 Isopentenyl diphosphate <=> di-trans,poly-cis-Undecaprenyl diphosphate + 8 Diphosphate (R06447, EC 2.5.1.31). Catalysed by undecaprenyl diphosphate synthase: uppS (MGAS10750_Spy1770).
- di-trans,poly-cis-Undecaprenyl diphosphate => di-trans,poly-cis-Undecaprenyl phosphate. di-trans,poly-cis-Undecaprenyl diphosphate + H2O <=> di-trans,poly-cis-Undecaprenyl phosphate + Orthophosphate (R05627, EC 3.6.1.27). Catalysed by undecaprenyl-diphosphatase: bacA (MGAS10750_Spy0235); undecaprenyl-diphosphatase: MGAS10750_Spy0308.

Other genes on the map
- pbp1A (MGAS10750_Spy1464): Multimodular transpeptidase-transglycosylase PBP 1A [K05366; EC 2.4.99.28, 3.4.16.4]
- pbp2A (MGAS10750_Spy1847): Multimodular transpeptidase-transglycosylase PBP 2A [K12555; EC 2.4.99.28, 3.4.16.4]
- dacA1 (MGAS10750_Spy0968): D-alanyl-D-alanine serine-type carboxypeptidase [K07258; EC 3.4.16.4]
- dacA2 (MGAS10750_Spy0245): D-alanyl-D-alanine serine-type carboxypeptidase [K07258; EC 3.4.16.4]
- MGAS10750_Spy1562: D-alanyl-D-alanine metallocarboxypeptidase [K07260; EC 3.4.17.14]
- pbp1b (MGAS10750_Spy0089): Multimodular transpeptidase-transglycosylase PBP 1B [K03693]
- MGAS10750_Spy1476: Division specific D,D-transpeptidase / Cell division protein ftsI [K12556]
